Gut microbiome atlas model msp_1012: Glycerophospholipid metabolism
Organism: Intestinimonas massiliensis (metagenomic species pangenome msp_1012)
4 reactions.
The model file names no subsystems; reactions are grouped by the subsystem or pathway that their identifiers have in BiGG, VMH, KEGG or MetaCyc, so a group may be only a fragment of its pathway.

1. Ethanolamine ammonia-lyase, EC 4.3.1.7
   Aminoethanol -> NH3 + Acetaldehyde  (cytosol)

2. sn-Glycerol-3-phosphate:NAD+ 2-oxidoreductase, EC 1.1.1.8, 1.1.1.94, 1.1.1.261
   NADH + H+ + Glycerone-phosphate -> NAD + Glycerol-3-phosphate  (cytosol)

3. CDPdiacylglycerol:sn-glycerol-3-phosphate 3-phosphatidyltransferase, EC 2.7.8.5
   Glycerol-3-phosphate + CDP-diacylglycerol -> CMP + Phosphatidylglycerophosphate  (cytosol)

4. cardiolipin synthase, EC 2.7.8.-
   2 Phosphatidylglycerol <-> Glycerol + Cardiolipin  (cytosol)